One subsystem of Lactobacillus plantarum subsp. plantarum ST-III (Tjmoutinho/Lactobacillus), a genome-scale metabolic model of Lactiplantibacillus plantarum subsp. plantarum: 16 reactions and 13 genes.
The model file names no subsystems; reactions are grouped by the subsystem or pathway that their identifiers have in BiGG, VMH, KEGG or MetaCyc, so a group may be only a fragment of its pathway.

1. ATP:shikimate 3-phosphotransferase, EC 2.7.1.71
   ATP + Shikimate ⇌ ADP + H+ + 3-phosphoshikimate  (cytosol)
   Genes: 889932_._4_._peg_._1654

2. Phosphoenolpyruvate:3-phosphoshikimate 5-O-(1-carboxyvinyl)-transferase, EC 2.5.1.19
   Phosphoenolpyruvate + 3-phosphoshikimate → Phosphate + 5-O--1-Carboxyvinyl-3-phosphoshikimate  (cytosol)

3. 5-O-(1-Carboxyvinyl)-3-phosphoshikimate phosphate-lyase (chorismate-forming), EC 4.2.3.5
   5-O--1-Carboxyvinyl-3-phosphoshikimate → Phosphate + Chorismate  (cytosol)
   Genes: 889932_._4_._peg_._1658

4. Chorismate pyruvate-lyase (amino-accepting), EC 4.1.3.27
   L-Glutamine + Chorismate → Pyruvate + L-Glutamate + H+ + Anthranilate  (cytosol)
   Genes: 889932_._4_._peg_._1343

5. N-(5-Phospho-D-ribosyl)anthranilate:pyrophosphate phosphoribosyl-transferase, EC 2.4.2.18
   Anthranilate + PRPP → PPi + H+ + N-5-phosphoribosyl-anthranilate  (cytosol)
   Genes: 889932_._4_._peg_._1345

6. N-(5-Phospho-beta-D-ribosyl)anthranilate ketol-isomerase, EC 5.3.1.24
   N-5-phosphoribosyl-anthranilate ⇌ 1-(2-carboxyphenylamino)-1-deoxyribulose 5-phosphate  (cytosol)
   Genes: 889932_._4_._peg_._1347

7. 1-(2-Carboxyphenylamino)-1-deoxy-D-ribulose-5-phosphate carboxy-lyase(cyclizing), EC 4.1.1.48
   H+ + 1-(2-carboxyphenylamino)-1-deoxyribulose 5-phosphate → H2O + CO2 + Indoleglycerol phosphate  (cytosol)
   Genes: 889932_._4_._peg_._1346

8. (1S,2R)-1-C-(indol-3-yl)glycerol 3-phosphate D-glyceraldehyde-3-phosphate-lyase, EC 4.1.2.8, 4.2.1.20
   Indoleglycerol phosphate ⇌ Glyceraldehyde3-phosphate + indol  (cytosol)
   Genes: 889932_._4_._peg_._1348 and 889932_._4_._peg_._1349

9. L-serine hydro-lyase (adding indole; L-tryptophan-forming), EC 4.2.1.122, 4.2.1.20
   L-Serine + indol → H2O + L-Tryptophan  (cytosol)
   Genes: 889932_._4_._peg_._1348 and 889932_._4_._peg_._1349

10. chorismate pyruvate-lyase (amino-accepting; anthranilate-forming), EC 4.1.3.27
   NH3 + Chorismate → H2O + Pyruvate + H+ + Anthranilate  (cytosol)
   Genes: 889932_._4_._peg_._1343

11. Prephenate:NAD+ oxidoreductase(decarboxylating), EC 1.3.1.12
   NAD + Prephenate → NADH + CO2 + p-hydroxyphenylpyruvate  (cytosol)
   Genes: 889932_._4_._peg_._1655

12. Prephenate:NADP+ oxidoreductase(decarboxylating), EC 1.3.1.13
   NADP + Prephenate → NADPH + CO2 + p-hydroxyphenylpyruvate  (cytosol)
   Genes: 889932_._4_._peg_._1655

13. Shikimate:NADP+ 3-oxidoreductase, EC 1.1.1.25, 1.1.1.282
   NADP + Shikimate ⇌ NADPH + H+ + 3-Dehydroshikimate  (cytosol)
   Genes: 889932_._4_._peg_._2917

14. Phosphoenolpyruvate:D-erythrose-4-phosphate C-(1-carboxyvinyl)transferase (phosphate hydrolysing, 2-carboxy-2-oxoethyl-forming), EC 2.5.1.54, 4.1.2.15
   H2O + Phosphoenolpyruvate + D-Erythrose4-phosphate → Phosphate + DAHP  (cytosol)
   Genes: 889932_._4_._peg_._884

15. 2-Dehydro-3-deoxy-D-arabino-heptonate 7-phosphate phosphate-lyase (cyclyzing), EC 4.2.3.4
   DAHP → Phosphate + 5-Dehydroquinate  (cytosol)
   Genes: 889932_._4_._peg_._885

16. 3-Dehydroquinate hydro-lyase, EC 4.2.1.10
   5-Dehydroquinate → H2O + 3-Dehydroshikimate  (cytosol)
   Genes: 889932_._4_._peg_._2915

Subsystem: Phenylalanine, tyrosine and tryptophan biosynthesis